One subsystem of Model Exported from COBRA Toolbox (emilpaulitz/PCM), a genome-scale metabolic model of an organism or community that the file does not name: 5 reactions and 2 genes.

1. glycerol:NAD+ oxidoreductase, EC 1.1.1.21, 1.1.1.72
   NAD+ + Glycerol -> NADH + H+, proton + D-Glyceraldehyde  (chloroplast)
   Rhea 30027, 30028; KEGG R01036; MetaNetX MNXR95709
   Note: Evidence and GPR from Uniprot or BRENDA

2. UDP-sulfoquinovose synthase, EC 3.13.1.1
   UDP-Glucose + H+, proton + Sulfite -> H2O, water + UDP-6-sulfoquinovose  (chloroplast)
   Genes: ATTsu_0_4G40290
   Rhea 13197, 13198; KEGG R05775; MetaNetX MNXR190084

3. D-glyceraldehyde:NAD+ oxidoreductase, EC 1.2.1.3
   H2O, water + NAD+ + D-Glyceraldehyde -> NADH + 2 H+, proton + Glycerate  (chloroplast)
   Genes: At4g34240
   Rhea 30783, 30784; KEGG R01752; MetaNetX MNXR100310
   Note: Imported from aragem model, gpr from Uniprot

4. ATP:glycerol 3-phosphotransferase, EC 2.7.1.30
   Adenosine 5-triphosphate + Glycerol <-> Adenosine 5-diphosphate + H+, proton + sn-Glycerol 3-phosphate  (chloroplast)
   Rhea 21644, 21645; KEGG R00847; MetaNetX MNXR100348
   Note: Evidence and GPR from Uniprot or BRENDA

5. glycerol:NADP+ oxidoreductase, EC 1.1.1.2, 1.1.1.21, 1.1.1.372, 1.1.1.72
   NADP+ + Glycerol -> NADPH + H+, proton + D-Glyceraldehyde  (chloroplast)
   Rhea 23592, 23593; KEGG R01041; MetaNetX MNXR95711
   Note: Evidence and GPR from Uniprot or BRENDA

Subsystem: glycerolipid metabolism